Biotin metabolism - Paenibacillus sp. CAA11
KEGG pathway pacl00780
Organism: Paenibacillus sp. CAA11 (Prokaryotes > Bacteria > Bacilli > Paenibacillus)
Derived from the reference map by orthology, which does not show that the pathway is active here.
Only part of this genome's gene assignments is listed here.
Class: Metabolism > Metabolism of cofactors and vitamins

## Pimeloyl-ACP biosynthesis, BioC-BioH pathway, malonyl-ACP => pimeloyl-ACP (module M00572, partly present)
1. Malonyl-[acyl-carrier protein] => Malonyl-[acp] methyl ester. Reaction R09543.
2. Malonyl-[acp] methyl ester => 3-Ketoglutaryl-[acp] methyl ester. Malonyl-[acp] methyl ester + Malonyl-[acyl-carrier protein] <=> 3-Ketoglutaryl-[acp] methyl ester + CO2 + Acyl-carrier protein (R10115, EC 2.3.1.179). Catalysed by 3-oxoacyl-[acyl-carrier-protein] synthase II: fabF (DCC85_08535), fabF (DCC85_10230).
3. 3-Ketoglutaryl-[acp] methyl ester => 3-Hydroxyglutaryl-[acp] methyl ester. 3-Ketoglutaryl-[acp] methyl ester + NADPH + H+ <=> 3-Hydroxyglutaryl-[acp] methyl ester + NADP+ (R10116, EC 1.1.1.100). Catalysed by 3-oxoacyl-[acyl-carrier protein] reductase: DCC85_04300.
4. 3-Hydroxyglutaryl-[acp] methyl ester => Enoylglutaryl-[acp] methyl ester. 3-Hydroxyglutaryl-[acp] methyl ester <=> Enoylglutaryl-[acp] methyl ester + H2O (R10117, EC 4.2.1.59). Catalysed by 3-hydroxyacyl-[acyl-carrier-protein] dehydratase: fabZ (DCC85_20230), fabZ (DCC85_21475).
5. Enoylglutaryl-[acp] methyl ester => Glutaryl-[acp] methyl ester. Enoylglutaryl-[acp] methyl ester + NADPH + H+ <=> Glutaryl-[acp] methyl ester + NADP+ (R10118, EC 1.3.1.10). Catalysed by enoyl-[acyl-carrier protein] reductase I: fabI (DCC85_03400).
6. Glutaryl-[acp] methyl ester => 3-Ketopimeloyl-[acp] methyl ester. Glutaryl-[acp] methyl ester + Malonyl-[acyl-carrier protein] <=> 3-Ketopimeloyl-[acp] methyl ester + CO2 + Acyl-carrier protein (R10119, EC 2.3.1.179). Catalysed by 3-oxoacyl-[acyl-carrier-protein] synthase II: fabF.
7. 3-Ketopimeloyl-[acp] methyl ester => 3-Hydroxypimeloyl-[acp] methyl ester. 3-Ketopimeloyl-[acp] methyl ester + NADPH + H+ <=> 3-Hydroxypimeloyl-[acp] methyl ester + NADP+ (R10120, EC 1.1.1.100). Catalysed by 3-oxoacyl-[acyl-carrier protein] reductase: DCC85_04300.
8. 3-Hydroxypimeloyl-[acp] methyl ester => Enoylpimeloyl-[acp] methyl ester. 3-Hydroxypimeloyl-[acp] methyl ester <=> Enoylpimeloyl-[acp] methyl ester + H2O (R10121, EC 4.2.1.59). Catalysed by 3-hydroxyacyl-[acyl-carrier-protein] dehydratase: fabZ.
9. Enoylpimeloyl-[acp] methyl ester => Pimeloyl-[acyl-carrier protein] methyl ester. Enoylpimeloyl-[acp] methyl ester + NADPH + H+ <=> Pimeloyl-[acyl-carrier protein] methyl ester + NADP+ (R10122, EC 1.3.1.10). Catalysed by enoyl-[acyl-carrier protein] reductase I: fabI.
10. Pimeloyl-[acyl-carrier protein] methyl ester => Pimeloyl-[acyl-carrier protein]. Reaction R09725.

## Further reactions
  Dethiobiotin => Biotin. Dethiobiotin + Sulfur donor + 2 S-Adenosyl-L-methionine + 2 e- + 2 H+ <=> Biotin + 2 L-Methionine + 2 5'-Deoxyadenosine (R01078, EC 2.8.1.6). Catalysed by biotin synthase: hydE (DCC85_19170).
